947033.5 (emmamglass/ProbioticsAndWomensHealth): Propanoate metabolism
Organism: Legionella steelei
10 reactions and 15 genes.
The model file names no subsystems; reactions are grouped by the subsystem or pathway that their identifiers have in BiGG, VMH, KEGG or MetaCyc, so a group may be only a fragment of its pathway.
Identifiers like lwa:SAMEA4504053_2095 are KEGG genes, often of other species, which seem to stand in for this genome's matching genes.

- Propionate + ATP <-> Propionyl phosphate + ADP in the cytosol. ATP:propanoate phosphotransferase (EC 2.7.2.1, 2.7.2.15), encoded by lwa:SAMEA4504053_2095 or llo:LLO_2360 or lfa:LFA_pA0056 or achr:C2U31_11105.
- Phosphate + Propionyl-CoA <-> CoA + Propionyl phosphate in the cytosol. PTAALT-RXN (EC 2.3.1.-, 2.3.1.222, 2.3.1.8), encoded by lfa:LFA_pA0055 or lcj:NCTC11976_02217 or llo:LLO_2361.
- ATP + Propionate -> Propionyladenylate + PPi in the cytosol. ATP:propanoate adenyltransferase (EC 6.2.1.1, 6.2.1.17), encoded by lok:Loa_02491 or lcj:NCTC11976_00502.
- CoA + Propionyladenylate <-> AMP + H+ + Propionyl-CoA in the cytosol. Propionyladenylate:Coa Propionyltransferase (EC 6.2.1.1, 6.2.1.17), encoded by lok:Loa_02491 or lcj:NCTC11976_00502.
- H2O + Oxaloacetate + Propionyl-CoA -> 2-Methylcitrate + CoA + H+ in the cytosol. Propanoyl-Coa:Oxaloacetate C-Propanoyltransferase (EC 2.3.3.5, 4.1.3.31), encoded by llo:LLO_1556.
- 2-Methylcitrate <-> cis-2-Methylaconitate + H2O in the cytosol. 2-Hydroxybutane-1,2,3-tricarboxylate hydro-lyase (EC 4.2.1.79), encoded by lcj:NCTC11976_02198.
- Propionate + ATP + CoA <-> ADP + Phosphate + Propionyl-CoA in the cytosol. Propanoate:CoA ligase (ADP-forming) (EC 6.2.1.13), encoded by mka:MK1246.
- 2-Hydroxybutyrate + NAD <-> NADH + H+ + 2-Oxobutyrate in the cytosol. 2-Hydroxybutyrate:NAD+ oxidoreductase (EC 1.1.1.27), encoded by buz:AYM40_29305.
- 1-Aminocyclopropane-1-carboxylate + H2O <-> NH3 + 2-Oxobutyrate in the cytosol. 1-Aminocyclopropane-1-Carboxylate Deaminase (EC 3.5.99.7, 4.1.99.4-), encoded by lcj:NCTC11976_02473.
- Methylisocitrate <-> Pyruvate + Succinate in the cytosol. (2S,3R)-3-Hydroxybutane-1,2,3-tricarboxylate pyruvate-lyase (EC 4.1.3.30), encoded by lcj:NCTC11976_02195.